One subsystem of 140 (SBRG/bigg_models), a genome-scale metabolic model of an organism or community that the file does not name: 21 reactions and 6 genes.

1. 3 Phospho D glycerate transport via diffusion extracellular to periplasm
   3-Phospho-D-glycerate [extracellular] ⇌ 3-Phospho-D-glycerate [periplasm]
   Genes: ECO26_0297 or ECO26_1980 or ECO26_3142

2. Citrate transport via diffusion extracellular to periplasm
   Isocitrate [extracellular] ⇌ Isocitrate [periplasm]
   Genes: ECO26_0297 or ECO26_1980 or ECO26_3142

3. L cystine transport via diffusion extracellular to periplasm
   L-Cystine [extracellular] ⇌ L-Cystine [periplasm]
   Genes: ECO26_0297 or ECO26_1980 or ECO26_3142

4. D Tagatose transport via diffusion extracellular to periplasm
   D-Tagatose [extracellular] ⇌ D-Tagatose [periplasm]
   Genes: ECO26_0297 or ECO26_1980 or ECO26_3142

5. Oxaloacetate transport via diffusion extracellular to periplasm, EC 5.3.2.2
   Oxaloacetate [extracellular] ⇌ Oxaloacetate [periplasm]
   Genes: ECO26_1980 or ECO26_0297 or ECO26_3142

6. Tetrathionate transport via diffusion extracellular to periplasm
   Tetrathionate [extracellular] ⇌ Tetrathionate [periplasm]
   Genes: ECO26_0297 or ECO26_1980 or ECO26_3142

7. Salmochelin SX via diffusion extracellular to periplasm
   Salmochelin-SX [extracellular] ⇌ Salmochelin-SX [periplasm]
   Genes: ECO26_0297 or ECO26_1980 or ECO26_3142

8. Cisaconitat transport via diffusion extracellular to periplasm
   cis-Aconitate [extracellular] ⇌ cis-Aconitate [periplasm]
   Genes: ECO26_0297 or ECO26_1980 or ECO26_3142

9. Aminoimidazole riboside transport via diffusion extracellular to periplasm
   Aminoimidazole-riboside [extracellular] ⇌ Aminoimidazole-riboside [periplasm]
   Genes: ECO26_0297 or ECO26_1980 or ECO26_3142

10. Deoxyribose transport via diffusion extracellular to periplasm
   2-Deoxy-D-ribose [extracellular] ⇌ 2-Deoxy-D-ribose [periplasm]
   Genes: ECO26_0297 or ECO26_1980 or ECO26_3142

11. AEP transport via diffusion extracellular to periplasm
   2-Aminoethylphosphonate [extracellular] ⇌ 2-Aminoethylphosphonate [periplasm]
   Genes: ECO26_0297 or ECO26_1980 or ECO26_3142

12. D Glycerate 2 phosphate transport via diffusion extracellular to periplasm
   D-Glycerate-2-phosphate [extracellular] ⇌ D-Glycerate-2-phosphate [periplasm]
   Genes: ECO26_0297 or ECO26_1980 or ECO26_3142

13. Formamide transport via diffusion extracellular to periplasm
   Formamide [extracellular] ⇌ Formamide [periplasm]
   Genes: ECO26_0297 or ECO26_1980 or ECO26_3142

14. Cellobiose transport transport via diffusion extracellular to periplasm
   cellobiose [extracellular] ⇌ Cellobiose [periplasm]
   Genes: ECO26_0297 or ECO26_1056 or ECO26_1980 or ECO26_3142

15. Cellobiose transport via permease
   Cellobiose [periplasm] → Cellobiose [cytosol]
   Genes: ECO26_2136

16. Raffinose transport transport via diffusion extracellular to periplasm
   Raffinose [extracellular] ⇌ Raffinose [periplasm]
   Genes: ECO26_0297 or ECO26_1056 or ECO26_1980 or ECO26_3142

17. 3 hydroxyphenylacetic acid transport via diffusion extracellular to periplasm
   3 Hydroxyphenylacetic acid [extracellular] ⇌ 3 Hydroxyphenylacetic acid [periplasm]
   Genes: ECO26_0297 or ECO26_1056 or ECO26_1980 or ECO26_3142

18. D Galactosamine transport transport via diffusion extracellular to periplasm
   D Galactosamine [extracellular] ⇌ D Galactosamine [periplasm]
   Genes: ECO26_0297 or ECO26_1056 or ECO26_1980 or ECO26_3142

19. Salicin transport transport via diffusion extracellular to periplasm
   Salicin [extracellular] ⇌ Salicin [periplasm]
   Genes: ECO26_0297 or ECO26_1056 or ECO26_1980 or ECO26_3142

20. Salicin transport via permease
   Salicin [periplasm] → Salicin [cytosol]
   Genes: ECO26_2136

21. Sucrose transport via permease
   Sucrose [periplasm] → Sucrose [cytosol]
   Genes: ECO26_3421

Genes: ECO26_0297, ECO26_1980, ECO26_3142, ECO26_1056, ECO26_3421, ECO26_2136

Subsystem: Transport Outer Membrane Porin